One subsystem of GCA_006742065.1 (dienerlab/2026_strain_course), a genome-scale metabolic model of an organism or community that the file does not name: 8 reactions and 6 genes.

1. L-lysine carboxy-lyase (cadaverine-forming), EC 4.1.1.18
   H+ + L-Lysine -> CO2 + Cadaverine  (cytosol)
   KEGG R00462; MetaNetX MNXR101256

2. 3-aminopropanal:NAD+ oxidoreductase, EC 1.2.1.3
   2 H+ + NADH + beta-Alanine <-> H2O + NAD + 3-Aminopropanal  (cytosol)
   Genes: AP019716_1_1347 or AP019716_1_2358 or AP019716_1_3417
   KEGG R00904; MetaNetX MNXR95748

3. putrescine:2-oxoglutarate aminotransferase, EC 2.6.1.82
   2-Oxoglutarate + Putrescine -> L-Glutamate + 4-Aminobutanal  (cytosol)
   Genes: AP019716_1_2213 or AP019716_1_2355
   KEGG R01155; MetaNetX MNXR103337

4. 5-Aminopentanoate:2-oxoglutarate aminotransferase, EC 2.6.1.48
   2-Oxoglutarate + 5-Aminopentanoate <-> L-Glutamate + 5-Oxopentanoate  (cytosol)
   Genes: AP019716_1_2215
   KEGG R02274; MetaNetX MNXR95904

5. glutarate-semialdehyde:NAD+ oxidoreductase, EC 1.2.1.20
   H2O + NAD + 5-Oxopentanoate <-> 2 H+ + NADH + Glutarate  (cytosol)
   Genes: AP019716_1_2358
   KEGG R02401; MetaNetX MNXR102248

6. 4-aminobutanal:NAD+ 1-oxidoreductase, EC 1.2.1.3
   H2O + NAD + 4-Aminobutanal -> 2 H+ + NADH + GABA  (cytosol)
   Genes: AP019716_1_1347 or AP019716_1_2358 or AP019716_1_3417
   KEGG R02549; MetaNetX MNXR95191

7. rxn05118, EC 2.6.1.82
   4-Aminobutanal <-> H2O + 1-Pyrroline  (cytosol)
   Genes: AP019716_1_2213 or AP019716_1_2355
   KEGG R07408; MetaNetX MNXR103470

8. 1-pyrroline dehydrogenase, EC 1.2.1.19
   2 H2O + NAD + 1-Pyrroline -> 2 H+ + NADH + GABA  (cytosol)
   Genes: AP019716_1_2358
   MetaNetX MNXR114986

Genes: AP019716_1_1347, AP019716_1_2358, AP019716_1_3417, AP019716_1_2213, AP019716_1_2355, AP019716_1_2215

Subsystem: L-lysine degradation X